filtered-Reactions.tbl (DriesClose/Validation-PaRMMoSaHN): starch degradation I
Organism: an organism or community that the file does not name
9 reactions and 6 genes.

1. sucrose glucohydrolase, EC 3.2.1.26, 3.2.1.48
   H2O + Sucrose → D-Glucose + D-Fructose  (cytosol)
   Genes: KMAKEL_03420 or KMAKEL_07790 or KMAKEL_10660 or KMAKEL_11185 or KMAKEL_11620 or KMAKEL_13930

2. Maltodextrin glucosidase (maltotriose), EC 3.2.1.20
   H2O + Amylotriose → Maltose + D-Glucose  (cytosol)
   Genes: KMAKEL_03420 or KMAKEL_11620

3. maltose glucohydrolase, EC 3.2.1.20
   H2O + Maltose → 2 D-Glucose  (cytosol)
   Genes: KMAKEL_03420 or KMAKEL_11620

4. Maltodextrin glucosidase (dextrin), EC 3.2.1.20
   5 H2O + Dextrin → 6 D-Glucose  (cytosol)
   Genes: KMAKEL_03420 or KMAKEL_11620

5. maltose glucohydrolase, EC 3.2.1.20
   H2O + alpha-Maltose → 2 ALPHA-D-GLUCOSE  (cytosol)
   Genes: KMAKEL_03420 or KMAKEL_11620

6. maltose glucohydrolase, EC 3.2.1.20
   H2O + beta-Maltose → 2 ALPHA-D-GLUCOSE  (cytosol)
   Genes: KMAKEL_03420 or KMAKEL_11620

7. sucrose glucohydrolase, EC 3.2.1.20
   H2O + Sucrose → beta-D-Glucose + D-Fructose  (cytosol)
   Genes: KMAKEL_03420 or KMAKEL_11620

8. sucrose glucohydrolase, EC 3.2.1.20
   H2O + Sucrose → D-Fructose + ALPHA-D-GLUCOSE  (cytosol)
   Genes: KMAKEL_03420 or KMAKEL_11620

9. maltodextrin glucosidase, EC 3.2.1.20
   3 H2O + Maltodextrin → 4 D-Glucose  (cytosol)
   Genes: KMAKEL_03420 or KMAKEL_11620

Genes: KMAKEL_03420, KMAKEL_11620, KMAKEL_07790, KMAKEL_10660, KMAKEL_11185, KMAKEL_13930